A KEGG organism pathway
Organism: Bacillus cereus E33L (Prokaryotes > Bacteria > Bacilli > Bacillus)
Derived from the reference map by orthology, which does not show that the pathway is active here.

[Reactions]
* 1-Hydroxymethylnaphthalene => 1-Naphthaldehyde. 1-Hydroxymethylnaphthalene + NAD+ <=> 1-Naphthaldehyde + NADH + H+ (R06917, EC 1.1.1.1). Catalysed by S-(hydroxymethyl)glutathione dehydrogenase / alcohol dehydrogenase: adhB (BCE33L2838); acetaldehyde dehydrogenase / alcohol dehydrogenase: BCE33L4115; alcohol dehydrogenase, propanol-preferring: adhB (BCE33L2048).
* (2-Naphthyl)methanol => 2-Naphthaldehyde. (2-Naphthyl)methanol + NAD+ <=> 2-Naphthaldehyde + NADH + H+ (R06927, EC 1.1.1.1). Catalysed by S-(hydroxymethyl)glutathione dehydrogenase / alcohol dehydrogenase: adhB; acetaldehyde dehydrogenase / alcohol dehydrogenase: BCE33L4115; alcohol dehydrogenase, propanol-preferring: adhB.

The pathway described above: Naphthalene degradation - Bacillus cereus E33L
KEGG pathway bcz00626
Class: Metabolism > Xenobiotics biodegradation and metabolism
